De Novo Triacylglycerol Biosynthesis TG(20:2(11Z,14Z)/20:3(5Z,8Z,11Z)/20:4(8Z,11Z,14Z,17Z)) (SMP0091763, PW092784)

Organism: Rattus norvegicus
Category: Metabolic

Description:
A triglyceride (TG, triacylglycerol, TAG, or triacylglyceride) is an ester derived from glycerol and three fatty acids. Triglycerides are the main constituents of body fat in humans and other animals, as well as vegetable fat. They are also present in the blood to enable the bidirectional transference of adipose fat and blood glucose from the liver, and are a major component of human skin oils (Wikipedia). De novo biosynthesis of triglycerides is also known as the phosphatidic acid pathway, and it is mainly associated with the liver and adipose tissue. All membrane-localized enzymes are coloured dark green in the image. First, dihydroxyacetone phosphate (or glycerone phosphate) from glycolysis is used by the cytosolic enzyme glycerol-3-phosphate dehydrogenase [NAD(+)] to synthesize sn-glycerol 3-phosphate. Second, the mitochondrial outer membrane enzyme glycerol-3-phosphate acyltransferase esterifies an acyl-group to the sn-1 position of sn-glycerol 3-phosphate to form 1-acyl-sn-glycerol 3-phosphate (lysophosphatidic acid or LPA). The next three steps are localized to the endoplasmic reticulum membrane. The enzyme 1-acyl-sn-glycerol-3-phosphate acyltransferase converts LPA into phosphatidic acid (1,2-diacyl-sn-glycerol 3-phosphate) by esterifying an acyl-group to the sn-2 position of the glycerol backbone. Next, magnesium-dependent phosphatidate phosphatase catalyzes the conversion of phosphatidic acid into diacylglycerol. Last, the enzyme diacylglycerol O-acyltransferase synthesizes triacylglycerol from diacylglycerol and a fatty acyl-CoA.

Proteins:
Glycerol-3-phosphate dehydrogenase [NAD(+)] (Gpd1l, D3ZAP9); Glycerol-3-phosphate acyltransferase 2, mitochondrial (Gpat2, D3ZI76); 1-acylglycerol-3-phosphate O-acyltransferase 1; Lipin 2; Diacylglycerol O-acyltransferase 1 (Dgat1, Q9ERM3)

Metabolites:
Coenzyme A; DG(20:2(11Z,14Z)/20:3(5Z,8Z,11Z)/0:0); Dihydroxyacetone phosphate; Eicosadienoyl-CoA; Eicosatetraenoyl-CoA; Glycerol 3-phosphate; Hydrogen Ion; LPA(20:2(11Z,14Z)/0:0); Meadoyl-CoA; NAD; NADH; PA(20:2(11Z,14Z)/20:3(5Z,8Z,11Z)); Phosphate; TG(20:2(11Z,14Z)/20:3(5Z,8Z,11Z)/20:4(8Z,11Z,14Z,17Z)); Water

Reactions and transport:
1. NADH + Dihydroxyacetone phosphate + Hydrogen Ion => NAD + Glycerol 3-phosphate; catalysed by Glycerol-3-phosphate dehydrogenase [NAD(+)], cytoplasmic (Gpd1l)
2. Eicosadienoyl-CoA + Glycerol 3-phosphate => Coenzyme A + LPA(20:2(11Z,14Z)/0:0); catalysed by Glycerol-3-phosphate acyltransferase 2, mitochondrial (Gpat2)
3. Transport: LPA(20:2(11Z,14Z)/0:0) [Mitochondrial Outer Membrane] => LPA(20:2(11Z,14Z)/0:0) [Endoplasmic Reticulum Membrane]
4. Meadoyl-CoA + LPA(20:2(11Z,14Z)/0:0) => Coenzyme A + PA(20:2(11Z,14Z)/20:3(5Z,8Z,11Z)); catalysed by 1-acylglycerol-3-phosphate O-acyltransferase 1
5. Water + PA(20:2(11Z,14Z)/20:3(5Z,8Z,11Z)) => DG(20:2(11Z,14Z)/20:3(5Z,8Z,11Z)/0:0) + Phosphate; catalysed by Lipin 2
6. DG(20:2(11Z,14Z)/20:3(5Z,8Z,11Z)/0:0) + Eicosatetraenoyl-CoA => Coenzyme A + TG(20:2(11Z,14Z)/20:3(5Z,8Z,11Z)/20:4(8Z,11Z,14Z,17Z)); catalysed by Diacylglycerol O-acyltransferase (Dgat1)

Linked pathways:
Glycolysis via Dihydroxyacetone phosphate